Valine, leucine, and isoleucine metabolism in Bacillus clausii KSM K16
Subsystem of EMBL GEMs Bacillus clausii KSM K16, a genome-scale metabolic model of Bacillus clausii KSM K16. It holds 19 reactions and 17 genes.
The model file names no subsystems; reactions are grouped by the subsystem or pathway that their identifiers have in BiGG, VMH, KEGG or MetaCyc, so a group may be only a fragment of its pathway.

1. 3-hydroxyisobutyryl-CoA hydrolase, EC 3.1.2.4
   H2O + (S)-3-Hydroxyisobutyryl-CoA → Coenzyme A + H+ + 3-Hydroxy-2-methylpropanoate  (cytosol)

2. Acetolactate synthase, EC 2.2.1.6
   H+ + 2 Pyruvate → (S)-2-Acetolactate + CO2  (cytosol)
   Genes: WP_011246852.1 or (WP_011247487.1 and WP_011247488.1)

3. Ketol-acid reductoisomerase (2,3-dihydroxy-3-methylbutanoate), EC 1.1.1.86
   (R)-2,3-Dihydroxy-3-methylbutanoate + Nicotinamide adenine dinucleotide phosphate ⇌ (S)-2-Acetolactate + H+ + Nicotinamide adenine dinucleotide phosphate - reduced  (cytosol)
   Genes: ilvC [WP_011247486_1]

4. Acyl CoA dehydrogenase  isobutyryl CoA, EC 1.3.99.2
   O2 + 2 Isobutyryl-CoA → 2 H2O + 2 2-Methylprop-2-enoyl-CoA  (cytosol)
   Genes: SR921_RS07625 [WP_011246350_1] or WP_011246942.1 or WP_011247830.1

5. Dihydroxy-acid dehydratase (2,3-dihydroxy-3-methylbutanoate), EC 4.2.1.9
   (R)-2,3-Dihydroxy-3-methylbutanoate → 3-Methyl-2-oxobutanoate + H2O  (cytosol)
   Genes: WP_011245963.1 or WP_011247489.1

6. 2-isopropylmalate synthase, EC 2.3.3.13
   3-Methyl-2-oxobutanoate + Acetyl-CoA + H2O → 3-Carboxy-3-hydroxy-4-methylpentanoate + Coenzyme A + H+  (cytosol)
   Genes: WP_011247485.1

7. 2-isopropylmalate hydratase, EC 4.2.1.33
   2-Isopropylmaleate + H2O ⇌ 3-Carboxy-3-hydroxy-4-methylpentanoate  (cytosol)
   Genes: WP_011247482.1 and WP_011247483.1

8. Valine dehydrogenase, EC 1.4.1.23, 1.4.1.9
   H2O + Nicotinamide adenine dinucleotide + L-Valine ⇌ 3-Methyl-2-oxobutanoate + H+ + Nicotinamide adenine dinucleotide - reduced + Ammonium  (cytosol)
   Genes: WP_011247296.1

9. Valine transaminase, EC 2.6.1.6
   2-Oxoglutarate + L-Valine ⇌ 3-Methyl-2-oxobutanoate + L-Glutamate  (cytosol)
   Genes: WP_011246774.1

10. Isoleucine transaminase, EC 2.6.1.42
   2-Oxoglutarate + L-Isoleucine ⇌ (S)-3-Methyl-2-oxopentanoate + L-Glutamate  (cytosol)
   Genes: WP_011246774.1

11. Leucine transaminase, EC 2.6.1.67
   2-Oxoglutarate + L-Leucine ⇌ 4-Methyl-2-oxopentanoate + L-Glutamate  (cytosol)
   Genes: WP_011246774.1

12. L leucine dehydrogenase, EC 1.4.1.9
   H2O + L-Leucine + Nicotinamide adenine dinucleotide ⇌ 4-Methyl-2-oxopentanoate + H+ + Nicotinamide adenine dinucleotide - reduced + Ammonium  (cytosol)
   Genes: WP_011247296.1

13. 3-isopropylmalate dehydrogenase, EC 1.1.1.85
   3-Carboxy-2-hydroxy-4-methylpentanoate + Nicotinamide adenine dinucleotide → 3-Carboxy-4-methyl-2-oxopentanoate + H+ + Nicotinamide adenine dinucleotide - reduced  (cytosol)
   Genes: WP_011247484.1

14. 2-Oxo-4-methyl-3-carboxypentanoate decarboxylation, EC 1.1.1.85
   3-Carboxy-4-methyl-2-oxopentanoate + H+ → 4-Methyl-2-oxopentanoate + CO2  (cytosol)
   Genes: none (spontaneous)

15. 3-isopropylmalate dehydratase, EC 4.2.1.33
   3-Carboxy-2-hydroxy-4-methylpentanoate ⇌ 2-Isopropylmaleate + H2O  (cytosol)
   Genes: WP_011247482.1 and WP_011247483.1

16. L-threonine deaminase, EC 4.3.1.19
   L-Threonine → 2-Oxobutanoate + Ammonium  (cytosol)
   Genes: WP_011246033.1 or WP_011246892.1

17. 2-aceto-2-hydroxybutanoate synthase, EC 2.2.1.6
   2-Oxobutanoate + H+ + Pyruvate → (S)-2-Aceto-2-hydroxybutanoate + CO2  (cytosol)
   Genes: WP_011247487.1 and WP_011247488.1

18. Ketol-acid reductoisomerase (2-Acetolactate), EC 1.1.1.86
   (S)-2-Aceto-2-hydroxybutanoate + H+ + Nicotinamide adenine dinucleotide phosphate - reduced ⇌ (R)-2,3-Dihydroxy-3-methylpentanoate + Nicotinamide adenine dinucleotide phosphate  (cytosol)
   Genes: ilvC [WP_011247486_1]

19. Dihydroxy-acid dehydratase (2,3-dihydroxy-3-methylpentanoate), EC 4.2.1.9
   (R)-2,3-Dihydroxy-3-methylpentanoate → (S)-3-Methyl-2-oxopentanoate + H2O  (cytosol)
   Genes: WP_011245963.1 or WP_011247489.1

Genes: WP_011247487.1, WP_011247488.1, WP_011246852.1, SR921_RS07625, WP_011246942.1, WP_011247830.1, WP_011245963.1, WP_011247489.1, WP_011246774.1, WP_011247484.1, WP_011247482.1, WP_011247483.1, WP_011247485.1, ilvC, WP_011247296.1, WP_011246033.1, WP_011246892.1